One subsystem of Path2Models BMID000000141674, a genome-scale metabolic model of Methanocella conradii (strain DSM 24694 / JCM 17849 / CGMCC 1.5162 / HZ254): 1 reaction and 1 gene.
The model assigns no subsystems; reactions are grouped by the KEGG pathway of their KEGG reaction, so a group may be only a fragment of its pathway. Arrows are two-way because the pipeline did not curate directions.

1. Acetyl-CoA:acetyl-CoA C-acetyltransferase, EC 2.3.1.16, 2.3.1.9
   CoA + acetoacetyl-CoA(4-) <=> 2 acetyl-CoA(4-)  (intracellular)
   Genes: MTC_RS12205

Subsystem: Benzoate degradation